Ubiquinone and other terpenoid-quinone biosynthesis in an organism or community that the file does not name
Subsystem of allOutput (diCenzo-GC/S_meliloti_pSymA_swapping), a genome-scale metabolic model of an organism or community that the file does not name. It holds 14 reactions and 13 genes.
The model file names no subsystems; reactions are grouped by the subsystem or pathway that their identifiers have in BiGG, VMH, KEGG or MetaCyc, so a group may be only a fragment of its pathway.

1. rxn04674 (rxn04674_c0), EC 2.1.1.163
   S-Adenosyl-L-methionine + Demethylphylloquinone → H+ + S-Adenosyl-homocysteine + Vitamin K1  (cytosol)
   Genes: smc01155

2. L-Tyrosine:2-oxoglutarate aminotransferase (rxn00527_c0), EC 2.6.1.1, 2.6.1.5, 2.6.1.57
   2-Oxoglutarate + L-Tyrosine ⇌ L-Glutamate + p-hydroxyphenylpyruvate  (cytosol)
   Genes: smc00385

3. 4-Hydroxyphenylpyruvate:oxygen oxidoreductase (rxn01827_c0), EC 1.13.11.27
   O2 + p-hydroxyphenylpyruvate → CO2 + Homogentisate  (cytosol)
   Genes: smc03211 or smb20581

4. rxn03397_c0, EC 2.1.1.201
   S-Adenosyl-L-methionine + 2-Octaprenyl-6-methoxy-1,4-benzoquinone → H+ + S-Adenosyl-homocysteine + 2-Octaprenyl-3-methyl-6-methoxy-1,4-benzoquinone  (cytosol)
   Genes: smc01155

5. 2-Octaprenyl-3-methyl-6-methoxy-1,4-benzoquinone ,NADPH2:oxygen (rxn04139_c0), EC 1.14.13.-
   NADPH + O2 + 2-Octaprenyl-3-methyl-6-methoxy-1,4-benzoquinone → H2O + NADP + 2-Octaprenyl-3-methyl-5-hydroxy-6-methoxy-1,4-benzoquinone  (cytosol)
   Genes: unknown gene

6. 3-demethylubiquinone-9 3-o-methyltransferase (rxn11946_c0), EC 2.1.1.64
   S-Adenosyl-L-methionine + 2-Octaprenyl-3-methyl-5-hydroxy-6-methoxy-1,4-benzoquinone → Ubiquinone-8 + S-Adenosyl-homocysteine  (cytosol)
   Genes: smc02440

7. chorismate pyruvate-lyase (4-hydroxybenzoate-forming) (rxn00966_c0), EC 4.1.3.40
   Chorismate → Pyruvate + 4-Hydroxybenzoate  (cytosol)
   Genes: unknown gene

8. Hydroxybenzoate octaprenyltransferase (rxn03893_c0), EC 2.5.1.-, 2.5.1.39
   4-Hydroxybenzoate + Farnesylfarnesylgeraniol → PPi + 3-Octaprenyl-4-hydroxybenzoate  (cytosol)
   Genes: smc00988

9. Octaprenyl-hydroxybenzoate decarboxylase (rxn03393_c0), EC 4.1.1.-
   H+ + 3-Octaprenyl-4-hydroxybenzoate → CO2 + 2-Octaprenylphenol  (cytosol)
   Genes: (sma2219 or smb20135 or sma1285) or (smb20136 or sma2217 or sma1288)

10. rxn03394 (rxn03394_c0), EC 1.14.13.-
   H+ + NADPH + O2 + 2-Octaprenylphenol → H2O + NADP + 2-Octaprenyl-6-hydroxyphenol  (cytosol)
   Genes: smc01156

11. 2-octaprenyl-6-hydroxyphenol methylase (rxn03395_c0), EC 2.1.1.222
   S-Adenosyl-L-methionine + 2-Octaprenyl-6-hydroxyphenol → H+ + S-Adenosyl-homocysteine + 2-Octaprenyl-6-methoxyphenol  (cytosol)
   Genes: smc02440

12. Chorismate hydroxymutase (rxn01258_c0), EC 5.4.4.2, 5.4.99.6
   Chorismate → Isochorismate  (cytosol)
   Genes: unknown gene

13. O-succinylbenzoate-CoA synthase (rxn02832_c0), EC 4.2.1.113
   SHCHC → H2O + Succinylbenzoate  (cytosol)
   Genes: unknown gene

14. O-Succinylbenzoate:CoA ligase (AMP-forming) (rxn02831_c0), EC 6.2.1.26
   H+ + ATP + CoA + Succinylbenzoate → PPi + AMP + Succinylbenzoyl-CoA  (cytosol)
   Genes: unknown gene

Genes: smc01155, smc00385, sma2219, smb20135, sma1285, smb20136, sma2217, sma1288, smc01156, smc00988, smc02440, smc03211, smb20581